Model Exported from COBRA Toolbox (emilpaulitz/PCM): Water-water cycle (part 25 of 57)
Organism: an organism or community that the file does not name
1323 reactions and 61 genes.

reaction | equation | compartment | EC | gene rule | PMID
photosystem II | 2 H2O, water [chloroplast] + 4 H+, proton [chloroplast] + 4 Photon [chloroplast] + 2 Plastoquinone-9 [chloroplast] + 0.00851752 prot_G00277 [chloroplast] + 0.00847227 prot_G00279 [chloroplast] + 0.0043989 prot_G00287 [chloroplast] + 0.00585607 prot_G00307 [chloroplast] + 0.00411388 prot_G00566 [chloroplast] + 0.00354605 prot_G00567 [chloroplast] + 0.00334461 prot_G00915 [chloroplast] + 0.00721216 prot_G01119 [chloroplast] + 0.0106272 prot_G01304 [chloroplast] + 0.0170967 prot_G01604 [chloroplast] + 0.0118793 prot_G01643 [chloroplast] + 0.00884852 prot_G01678 [chloroplast] + 0.00340117 prot_G01683 [chloroplast] + 0.0266649 prot_G01705 [chloroplast] + 0.00342562 prot_P56779 [chloroplast] + 0.00150243 prot_P56781 [chloroplast] + 0.0025454 prot_P56782 [chloroplast] + 0.00239724 prot_P56790 [chloroplast] + 0.00163125 prot_P60129 [chloroplast] + 0.00139477 prot_P61839 [chloroplast] + 0.00161446 prot_P62095 [chloroplast] + 0.00152104 prot_P62100 [chloroplast] + 0.00138054 prot_P62109 [chloroplast] + 0.00172321 prot_P62113 [chloroplast] → O2, oxygen [chloroplast] + 4 H+, proton [thylakoidLumen] + 2 Plastoquinol-9 [chloroplast] | several | 1.10.3.9 | ATTaz_0_CG10250 and ATTaz_0_CG10360 and ATTaz_0_CG10850 and ATTaz_0_CG11000 and ATTaz_0_CG11200 and ATTaz_0_1G15460 and ATTaz_0_1G42060 and ATTaz_0_1G59500 and ATTaz_0_1G70150 and ATTaz_0_2G13910 and ATTaz_0_2G29660 and ATTaz_0_3G30370 and ATTaz_0_4G28460 and ATTaz_0_5G64940 and AtCg00070 and AtCg00080 and AtCg00220 and AtCg00300 and AtCg00550 and AtCg00560 and AtCg00570 and AtCg00580 and AtCg00690 and AtCg00700 | -
photosystem II | 2 H2O, water [chloroplast] + 4 H+, proton [chloroplast] + 4 Photon [chloroplast] + 2 Plastoquinone-9 [chloroplast] + 0.00847227 prot_G00279 [chloroplast] + 0.0043989 prot_G00287 [chloroplast] + 0.00585607 prot_G00307 [chloroplast] + 0.00411388 prot_G00566 [chloroplast] + 0.00354605 prot_G00567 [chloroplast] + 0.00863284 prot_G00585 [chloroplast] + 0.00334461 prot_G00915 [chloroplast] + 0.00721216 prot_G01119 [chloroplast] + 0.0106272 prot_G01304 [chloroplast] + 0.0170967 prot_G01589 [chloroplast] + 0.00340117 prot_G01626 [chloroplast] + 0.0118793 prot_G01643 [chloroplast] + 0.00884852 prot_G01678 [chloroplast] + 0.0266649 prot_G01705 [chloroplast] + 0.00342562 prot_P56779 [chloroplast] + 0.00150243 prot_P56781 [chloroplast] + 0.0025454 prot_P56782 [chloroplast] + 0.00239724 prot_P56790 [chloroplast] + 0.00163125 prot_P60129 [chloroplast] + 0.00139477 prot_P61839 [chloroplast] + 0.00161446 prot_P62095 [chloroplast] + 0.00152104 prot_P62100 [chloroplast] + 0.00138054 prot_P62109 [chloroplast] + 0.00172321 prot_P62113 [chloroplast] → O2, oxygen [chloroplast] + 4 H+, proton [thylakoidLumen] + 2 Plastoquinol-9 [chloroplast] | several | 1.10.3.9 | ATTaz_0_CG10250 and ATTaz_0_CG10360 and ATTaz_0_CG10700 and ATTaz_0_CG10710 and ATTaz_0_CG11200 and ATTaz_0_1G42060 and ATTaz_0_1G59500 and ATTaz_0_1G70150 and ATTaz_0_2G13910 and ATTaz_0_2G29660 and ATTaz_0_2G29860 and ATTaz_0_3G30370 and ATTaz_0_4G28460 and ATTaz_0_5G64940 and AtCg00070 and AtCg00080 and AtCg00220 and AtCg00300 and AtCg00550 and AtCg00560 and AtCg00570 and AtCg00580 and AtCg00690 and AtCg00700 | -
photosystem II | 2 H2O, water [chloroplast] + 4 H+, proton [chloroplast] + 4 Photon [chloroplast] + 2 Plastoquinone-9 [chloroplast] + 0.00851752 prot_G00277 [chloroplast] + 0.00847227 prot_G00279 [chloroplast] + 0.0043989 prot_G00287 [chloroplast] + 0.00585607 prot_G00307 [chloroplast] + 0.00411388 prot_G00566 [chloroplast] + 0.00354605 prot_G00567 [chloroplast] + 0.00334461 prot_G00915 [chloroplast] + 0.00721216 prot_G01119 [chloroplast] + 0.0106272 prot_G01304 [chloroplast] + 0.00340117 prot_G01583 [chloroplast] + 0.0170967 prot_G01589 [chloroplast] + 0.0118793 prot_G01643 [chloroplast] + 0.0266649 prot_G01705 [chloroplast] + 0.0114665 prot_G01724 [chloroplast] + 0.00342562 prot_P56779 [chloroplast] + 0.00150243 prot_P56781 [chloroplast] + 0.0025454 prot_P56782 [chloroplast] + 0.00239724 prot_P56790 [chloroplast] + 0.00163125 prot_P60129 [chloroplast] + 0.00139477 prot_P61839 [chloroplast] + 0.00161446 prot_P62095 [chloroplast] + 0.00152104 prot_P62100 [chloroplast] + 0.00138054 prot_P62109 [chloroplast] + 0.00172321 prot_P62113 [chloroplast] → O2, oxygen [chloroplast] + 4 H+, proton [thylakoidLumen] + 2 Plastoquinol-9 [chloroplast] | several | 1.10.3.9 | ATTaz_0_CG10310 and ATTaz_0_CG10360 and ATTaz_0_CG10700 and ATTaz_0_CG11080 and ATTaz_0_CG11200 and ATTaz_0_1G15460 and ATTaz_0_1G42060 and ATTaz_0_1G59500 and ATTaz_0_1G70150 and ATTaz_0_2G13910 and ATTaz_0_2G29660 and ATTaz_0_3G30370 and ATTaz_0_4G28460 and ATTaz_0_5G64940 and AtCg00070 and AtCg00080 and AtCg00220 and AtCg00300 and AtCg00550 and AtCg00560 and AtCg00570 and AtCg00580 and AtCg00690 and AtCg00700 | -
photosystem II | 2 H2O, water [chloroplast] + 4 H+, proton [chloroplast] + 4 Photon [chloroplast] + 2 Plastoquinone-9 [chloroplast] + 0.00851752 prot_G00277 [chloroplast] + 0.00847227 prot_G00279 [chloroplast] + 0.0043989 prot_G00287 [chloroplast] + 0.00585607 prot_G00307 [chloroplast] + 0.00411388 prot_G00566 [chloroplast] + 0.00354605 prot_G00567 [chloroplast] + 0.00334461 prot_G00915 [chloroplast] + 0.00721216 prot_G01119 [chloroplast] + 0.0106272 prot_G01304 [chloroplast] + 0.00340117 prot_G01583 [chloroplast] + 0.0170967 prot_G01589 [chloroplast] + 0.0118793 prot_G01643 [chloroplast] + 0.00884852 prot_G01678 [chloroplast] + 0.0266649 prot_G01705 [chloroplast] + 0.00342562 prot_P56779 [chloroplast] + 0.00150243 prot_P56781 [chloroplast] + 0.0025454 prot_P56782 [chloroplast] + 0.00239724 prot_P56790 [chloroplast] + 0.00163125 prot_P60129 [chloroplast] + 0.00139477 prot_P61839 [chloroplast] + 0.00161446 prot_P62095 [chloroplast] + 0.00152104 prot_P62100 [chloroplast] + 0.00138054 prot_P62109 [chloroplast] + 0.00172321 prot_P62113 [chloroplast] → O2, oxygen [chloroplast] + 4 H+, proton [thylakoidLumen] + 2 Plastoquinol-9 [chloroplast] | several | 1.10.3.9 | ATTaz_0_CG10250 and ATTaz_0_CG10360 and ATTaz_0_CG10700 and ATTaz_0_CG11080 and ATTaz_0_CG11200 and ATTaz_0_1G15460 and ATTaz_0_1G42060 and ATTaz_0_1G59500 and ATTaz_0_1G70150 and ATTaz_0_2G13910 and ATTaz_0_2G29660 and ATTaz_0_3G30370 and ATTaz_0_4G28460 and ATTaz_0_5G64940 and AtCg00070 and AtCg00080 and AtCg00220 and AtCg00300 and AtCg00550 and AtCg00560 and AtCg00570 and AtCg00580 and AtCg00690 and AtCg00700 | -
photosystem II | 2 H2O, water [chloroplast] + 4 H+, proton [chloroplast] + 4 Photon [chloroplast] + 2 Plastoquinone-9 [chloroplast] + 0.00851752 prot_G00277 [chloroplast] + 0.00847227 prot_G00279 [chloroplast] + 0.0043989 prot_G00287 [chloroplast] + 0.00585607 prot_G00307 [chloroplast] + 0.00411388 prot_G00566 [chloroplast] + 0.00354605 prot_G00567 [chloroplast] + 0.00334461 prot_G00915 [chloroplast] + 0.00721216 prot_G01119 [chloroplast] + 0.0106272 prot_G01304 [chloroplast] + 0.0170967 prot_G01604 [chloroplast] + 0.0118793 prot_G01643 [chloroplast] + 0.00340117 prot_G01676 [chloroplast] + 0.0266649 prot_G01705 [chloroplast] + 0.0114665 prot_G01724 [chloroplast] + 0.00342562 prot_P56779 [chloroplast] + 0.00150243 prot_P56781 [chloroplast] + 0.0025454 prot_P56782 [chloroplast] + 0.00239724 prot_P56790 [chloroplast] + 0.00163125 prot_P60129 [chloroplast] + 0.00139477 prot_P61839 [chloroplast] + 0.00161446 prot_P62095 [chloroplast] + 0.00152104 prot_P62100 [chloroplast] + 0.00138054 prot_P62109 [chloroplast] + 0.00172321 prot_P62113 [chloroplast] → O2, oxygen [chloroplast] + 4 H+, proton [thylakoidLumen] + 2 Plastoquinol-9 [chloroplast] | several | 1.10.3.9 | ATTaz_0_CG10310 and ATTaz_0_CG10360 and ATTaz_0_CG10850 and ATTaz_0_CG10860 and ATTaz_0_CG11200 and ATTaz_0_1G15460 and ATTaz_0_1G42060 and ATTaz_0_1G59500 and ATTaz_0_1G70150 and ATTaz_0_2G13910 and ATTaz_0_2G29660 and ATTaz_0_3G30370 and ATTaz_0_4G28460 and ATTaz_0_5G64940 and AtCg00070 and AtCg00080 and AtCg00220 and AtCg00300 and AtCg00550 and AtCg00560 and AtCg00570 and AtCg00580 and AtCg00690 and AtCg00700 | -
photosystem II | 2 H2O, water [chloroplast] + 4 H+, proton [chloroplast] + 4 Photon [chloroplast] + 2 Plastoquinone-9 [chloroplast] + 0.00851752 prot_G00277 [chloroplast] + 0.00847227 prot_G00279 [chloroplast] + 0.0043989 prot_G00287 [chloroplast] + 0.00585607 prot_G00307 [chloroplast] + 0.00411388 prot_G00566 [chloroplast] + 0.00354605 prot_G00567 [chloroplast] + 0.00334461 prot_G00915 [chloroplast] + 0.00721216 prot_G01119 [chloroplast] + 0.0106272 prot_G01304 [chloroplast] + 0.00340117 prot_G01626 [chloroplast] + 0.0118793 prot_G01643 [chloroplast] + 0.0266649 prot_G01705 [chloroplast] + 0.0170967 prot_G01706 [chloroplast] + 0.0114665 prot_G01724 [chloroplast] + 0.00342562 prot_P56779 [chloroplast] + 0.00150243 prot_P56781 [chloroplast] + 0.0025454 prot_P56782 [chloroplast] + 0.00239724 prot_P56790 [chloroplast] + 0.00163125 prot_P60129 [chloroplast] + 0.00139477 prot_P61839 [chloroplast] + 0.00161446 prot_P62095 [chloroplast] + 0.00152104 prot_P62100 [chloroplast] + 0.00138054 prot_P62109 [chloroplast] + 0.00172321 prot_P62113 [chloroplast] → O2, oxygen [chloroplast] + 4 H+, proton [thylakoidLumen] + 2 Plastoquinol-9 [chloroplast] | several | 1.10.3.9 | ATTaz_0_CG10310 and ATTaz_0_CG10360 and ATTaz_0_CG10710 and ATTaz_0_CG10990 and ATTaz_0_CG11200 and ATTaz_0_1G15460 and ATTaz_0_1G42060 and ATTaz_0_1G59500 and ATTaz_0_1G70150 and ATTaz_0_2G13910 and ATTaz_0_2G29660 and ATTaz_0_3G30370 and ATTaz_0_4G28460 and ATTaz_0_5G64940 and AtCg00070 and AtCg00080 and AtCg00220 and AtCg00300 and AtCg00550 and AtCg00560 and AtCg00570 and AtCg00580 and AtCg00690 and AtCg00700 | -
photosystem II | 2 H2O, water [chloroplast] + 4 H+, proton [chloroplast] + 4 Photon [chloroplast] + 2 Plastoquinone-9 [chloroplast] + 0.00851752 prot_G00277 [chloroplast] + 0.00847227 prot_G00279 [chloroplast] + 0.0043989 prot_G00287 [chloroplast] + 0.00585607 prot_G00307 [chloroplast] + 0.00411388 prot_G00566 [chloroplast] + 0.00354605 prot_G00567 [chloroplast] + 0.00334461 prot_G00915 [chloroplast] + 0.00721216 prot_G01119 [chloroplast] + 0.0106272 prot_G01304 [chloroplast] + 0.0170967 prot_G01589 [chloroplast] + 0.0118793 prot_G01643 [chloroplast] + 0.00340117 prot_G01683 [chloroplast] + 0.0266649 prot_G01705 [chloroplast] + 0.0114665 prot_G01724 [chloroplast] + 0.00342562 prot_P56779 [chloroplast] + 0.00150243 prot_P56781 [chloroplast] + 0.0025454 prot_P56782 [chloroplast] + 0.00239724 prot_P56790 [chloroplast] + 0.00163125 prot_P60129 [chloroplast] + 0.00139477 prot_P61839 [chloroplast] + 0.00161446 prot_P62095 [chloroplast] + 0.00152104 prot_P62100 [chloroplast] + 0.00138054 prot_P62109 [chloroplast] + 0.00172321 prot_P62113 [chloroplast] → O2, oxygen [chloroplast] + 4 H+, proton [thylakoidLumen] + 2 Plastoquinol-9 [chloroplast] | several | 1.10.3.9 | ATTaz_0_CG10310 and ATTaz_0_CG10360 and ATTaz_0_CG10700 and ATTaz_0_CG11000 and ATTaz_0_CG11200 and ATTaz_0_1G15460 and ATTaz_0_1G42060 and ATTaz_0_1G59500 and ATTaz_0_1G70150 and ATTaz_0_2G13910 and ATTaz_0_2G29660 and ATTaz_0_3G30370 and ATTaz_0_4G28460 and ATTaz_0_5G64940 and AtCg00070 and AtCg00080 and AtCg00220 and AtCg00300 and AtCg00550 and AtCg00560 and AtCg00570 and AtCg00580 and AtCg00690 and AtCg00700 | -
photosystem II | 2 H2O, water [chloroplast] + 4 H+, proton [chloroplast] + 4 Photon [chloroplast] + 2 Plastoquinone-9 [chloroplast] + 0.00851752 prot_G00277 [chloroplast] + 0.00847227 prot_G00279 [chloroplast] + 0.0043989 prot_G00287 [chloroplast] + 0.00585607 prot_G00307 [chloroplast] + 0.00411388 prot_G00566 [chloroplast] + 0.00354605 prot_G00567 [chloroplast] + 0.00334461 prot_G00915 [chloroplast] + 0.00721216 prot_G01119 [chloroplast] + 0.0106272 prot_G01304 [chloroplast] + 0.0170967 prot_G01604 [chloroplast] + 0.0118793 prot_G01643 [chloroplast] + 0.00340117 prot_G01676 [chloroplast] + 0.00884852 prot_G01678 [chloroplast] + 0.0266649 prot_G01705 [chloroplast] + 0.00342562 prot_P56779 [chloroplast] + 0.00150243 prot_P56781 [chloroplast] + 0.0025454 prot_P56782 [chloroplast] + 0.00239724 prot_P56790 [chloroplast] + 0.00163125 prot_P60129 [chloroplast] + 0.00139477 prot_P61839 [chloroplast] + 0.00161446 prot_P62095 [chloroplast] + 0.00152104 prot_P62100 [chloroplast] + 0.00138054 prot_P62109 [chloroplast] + 0.00172321 prot_P62113 [chloroplast] → O2, oxygen [chloroplast] + 4 H+, proton [thylakoidLumen] + 2 Plastoquinol-9 [chloroplast] | several | 1.10.3.9 | ATTaz_0_CG10250 and ATTaz_0_CG10360 and ATTaz_0_CG10850 and ATTaz_0_CG10860 and ATTaz_0_CG11200 and ATTaz_0_1G15460 and ATTaz_0_1G42060 and ATTaz_0_1G59500 and ATTaz_0_1G70150 and ATTaz_0_2G13910 and ATTaz_0_2G29660 and ATTaz_0_3G30370 and ATTaz_0_4G28460 and ATTaz_0_5G64940 and AtCg00070 and AtCg00080 and AtCg00220 and AtCg00300 and AtCg00550 and AtCg00560 and AtCg00570 and AtCg00580 and AtCg00690 and AtCg00700 | -
photosystem II | 2 H2O, water [chloroplast] + 4 H+, proton [chloroplast] + 4 Photon [chloroplast] + 2 Plastoquinone-9 [chloroplast] + 0.00851752 prot_G00277 [chloroplast] + 0.00847227 prot_G00279 [chloroplast] + 0.0043989 prot_G00287 [chloroplast] + 0.00585607 prot_G00307 [chloroplast] + 0.00411388 prot_G00566 [chloroplast] + 0.00354605 prot_G00567 [chloroplast] + 0.00334461 prot_G00915 [chloroplast] + 0.00721216 prot_G01119 [chloroplast] + 0.0106272 prot_G01304 [chloroplast] + 0.00340117 prot_G01583 [chloroplast] + 0.0170967 prot_G01597 [chloroplast] + 0.0118793 prot_G01643 [chloroplast] + 0.0266649 prot_G01705 [chloroplast] + 0.0114665 prot_G01724 [chloroplast] + 0.00342562 prot_P56779 [chloroplast] + 0.00150243 prot_P56781 [chloroplast] + 0.0025454 prot_P56782 [chloroplast] + 0.00239724 prot_P56790 [chloroplast] + 0.00163125 prot_P60129 [chloroplast] + 0.00139477 prot_P61839 [chloroplast] + 0.00161446 prot_P62095 [chloroplast] + 0.00152104 prot_P62100 [chloroplast] + 0.00138054 prot_P62109 [chloroplast] + 0.00172321 prot_P62113 [chloroplast] → O2, oxygen [chloroplast] + 4 H+, proton [thylakoidLumen] + 2 Plastoquinol-9 [chloroplast] | several | 1.10.3.9 | ATTaz_0_CG10310 and ATTaz_0_CG10360 and ATTaz_0_CG10560 and ATTaz_0_CG11080 and ATTaz_0_CG11200 and ATTaz_0_1G15460 and ATTaz_0_1G42060 and ATTaz_0_1G59500 and ATTaz_0_1G70150 and ATTaz_0_2G13910 and ATTaz_0_2G29660 and ATTaz_0_3G30370 and ATTaz_0_4G28460 and ATTaz_0_5G64940 and AtCg00070 and AtCg00080 and AtCg00220 and AtCg00300 and AtCg00550 and AtCg00560 and AtCg00570 and AtCg00580 and AtCg00690 and AtCg00700 | -
photosystem II | 2 H2O, water [chloroplast] + 4 H+, proton [chloroplast] + 4 Photon [chloroplast] + 2 Plastoquinone-9 [chloroplast] + 0.00851752 prot_G00277 [chloroplast] + 0.00847227 prot_G00279 [chloroplast] + 0.0043989 prot_G00287 [chloroplast] + 0.00585607 prot_G00307 [chloroplast] + 0.00411388 prot_G00566 [chloroplast] + 0.00354605 prot_G00567 [chloroplast] + 0.00334461 prot_G00915 [chloroplast] + 0.00721216 prot_G01119 [chloroplast] + 0.0106272 prot_G01304 [chloroplast] + 0.00340117 prot_G01626 [chloroplast] + 0.0118793 prot_G01643 [chloroplast] + 0.00884852 prot_G01678 [chloroplast] + 0.0266649 prot_G01705 [chloroplast] + 0.0170967 prot_G01706 [chloroplast] + 0.00342562 prot_P56779 [chloroplast] + 0.00150243 prot_P56781 [chloroplast] + 0.0025454 prot_P56782 [chloroplast] + 0.00239724 prot_P56790 [chloroplast] + 0.00163125 prot_P60129 [chloroplast] + 0.00139477 prot_P61839 [chloroplast] + 0.00161446 prot_P62095 [chloroplast] + 0.00152104 prot_P62100 [chloroplast] + 0.00138054 prot_P62109 [chloroplast] + 0.00172321 prot_P62113 [chloroplast] → O2, oxygen [chloroplast] + 4 H+, proton [thylakoidLumen] + 2 Plastoquinol-9 [chloroplast] | several | 1.10.3.9 | ATTaz_0_CG10250 and ATTaz_0_CG10360 and ATTaz_0_CG10710 and ATTaz_0_CG10990 and ATTaz_0_CG11200 and ATTaz_0_1G15460 and ATTaz_0_1G42060 and ATTaz_0_1G59500 and ATTaz_0_1G70150 and ATTaz_0_2G13910 and ATTaz_0_2G29660 and ATTaz_0_3G30370 and ATTaz_0_4G28460 and ATTaz_0_5G64940 and AtCg00070 and AtCg00080 and AtCg00220 and AtCg00300 and AtCg00550 and AtCg00560 and AtCg00570 and AtCg00580 and AtCg00690 and AtCg00700 | -
photosystem II | 2 H2O, water [chloroplast] + 4 H+, proton [chloroplast] + 4 Photon [chloroplast] + 2 Plastoquinone-9 [chloroplast] + 0.00851752 prot_G00277 [chloroplast] + 0.00847227 prot_G00279 [chloroplast] + 0.0043989 prot_G00287 [chloroplast] + 0.00585607 prot_G00307 [chloroplast] + 0.00411388 prot_G00566 [chloroplast] + 0.00354605 prot_G00567 [chloroplast] + 0.00334461 prot_G00915 [chloroplast] + 0.00721216 prot_G01119 [chloroplast] + 0.0106272 prot_G01304 [chloroplast] + 0.0170967 prot_G01589 [chloroplast] + 0.0118793 prot_G01643 [chloroplast] + 0.00884852 prot_G01678 [chloroplast] + 0.00340117 prot_G01683 [chloroplast] + 0.0266649 prot_G01705 [chloroplast] + 0.00342562 prot_P56779 [chloroplast] + 0.00150243 prot_P56781 [chloroplast] + 0.0025454 prot_P56782 [chloroplast] + 0.00239724 prot_P56790 [chloroplast] + 0.00163125 prot_P60129 [chloroplast] + 0.00139477 prot_P61839 [chloroplast] + 0.00161446 prot_P62095 [chloroplast] + 0.00152104 prot_P62100 [chloroplast] + 0.00138054 prot_P62109 [chloroplast] + 0.00172321 prot_P62113 [chloroplast] → O2, oxygen [chloroplast] + 4 H+, proton [thylakoidLumen] + 2 Plastoquinol-9 [chloroplast] | several | 1.10.3.9 | ATTaz_0_CG10250 and ATTaz_0_CG10360 and ATTaz_0_CG10700 and ATTaz_0_CG11000 and ATTaz_0_CG11200 and ATTaz_0_1G15460 and ATTaz_0_1G42060 and ATTaz_0_1G59500 and ATTaz_0_1G70150 and ATTaz_0_2G13910 and ATTaz_0_2G29660 and ATTaz_0_3G30370 and ATTaz_0_4G28460 and ATTaz_0_5G64940 and AtCg00070 and AtCg00080 and AtCg00220 and AtCg00300 and AtCg00550 and AtCg00560 and AtCg00570 and AtCg00580 and AtCg00690 and AtCg00700 | -
photosystem II | 2 H2O, water [chloroplast] + 4 H+, proton [chloroplast] + 4 Photon [chloroplast] + 2 Plastoquinone-9 [chloroplast] + 0.00851752 prot_G00277 [chloroplast] + 0.00847227 prot_G00279 [chloroplast] + 0.0043989 prot_G00287 [chloroplast] + 0.00585607 prot_G00307 [chloroplast] + 0.00411388 prot_G00566 [chloroplast] + 0.00354605 prot_G00567 [chloroplast] + 0.00334461 prot_G00915 [chloroplast] + 0.00721216 prot_G01119 [chloroplast] + 0.0106272 prot_G01304 [chloroplast] + 0.00340117 prot_G01583 [chloroplast] + 0.0170967 prot_G01597 [chloroplast] + 0.0118793 prot_G01643 [chloroplast] + 0.00884852 prot_G01678 [chloroplast] + 0.0266649 prot_G01705 [chloroplast] + 0.00342562 prot_P56779 [chloroplast] + 0.00150243 prot_P56781 [chloroplast] + 0.0025454 prot_P56782 [chloroplast] + 0.00239724 prot_P56790 [chloroplast] + 0.00163125 prot_P60129 [chloroplast] + 0.00139477 prot_P61839 [chloroplast] + 0.00161446 prot_P62095 [chloroplast] + 0.00152104 prot_P62100 [chloroplast] + 0.00138054 prot_P62109 [chloroplast] + 0.00172321 prot_P62113 [chloroplast] → O2, oxygen [chloroplast] + 4 H+, proton [thylakoidLumen] + 2 Plastoquinol-9 [chloroplast] | several | 1.10.3.9 | ATTaz_0_CG10250 and ATTaz_0_CG10360 and ATTaz_0_CG10560 and ATTaz_0_CG11080 and ATTaz_0_CG11200 and ATTaz_0_1G15460 and ATTaz_0_1G42060 and ATTaz_0_1G59500 and ATTaz_0_1G70150 and ATTaz_0_2G13910 and ATTaz_0_2G29660 and ATTaz_0_3G30370 and ATTaz_0_4G28460 and ATTaz_0_5G64940 and AtCg00070 and AtCg00080 and AtCg00220 and AtCg00300 and AtCg00550 and AtCg00560 and AtCg00570 and AtCg00580 and AtCg00690 and AtCg00700 | -
photosystem II | 2 H2O, water [chloroplast] + 4 H+, proton [chloroplast] + 4 Photon [chloroplast] + 2 Plastoquinone-9 [chloroplast] + 0.00847227 prot_G00279 [chloroplast] + 0.0043989 prot_G00287 [chloroplast] + 0.00585607 prot_G00307 [chloroplast] + 0.00411388 prot_G00566 [chloroplast] + 0.00354605 prot_G00567 [chloroplast] + 0.00863284 prot_G00585 [chloroplast] + 0.00334461 prot_G00915 [chloroplast] + 0.00721216 prot_G01119 [chloroplast] + 0.0106272 prot_G01304 [chloroplast] + 0.0170967 prot_G01589 [chloroplast] + 0.00340117 prot_G01624 [chloroplast] + 0.0118793 prot_G01643 [chloroplast] + 0.0266649 prot_G01705 [chloroplast] + 0.0114665 prot_G01724 [chloroplast] + 0.00342562 prot_P56779 [chloroplast] + 0.00150243 prot_P56781 [chloroplast] + 0.0025454 prot_P56782 [chloroplast] + 0.00239724 prot_P56790 [chloroplast] + 0.00163125 prot_P60129 [chloroplast] + 0.00139477 prot_P61839 [chloroplast] + 0.00161446 prot_P62095 [chloroplast] + 0.00152104 prot_P62100 [chloroplast] + 0.00138054 prot_P62109 [chloroplast] + 0.00172321 prot_P62113 [chloroplast] → O2, oxygen [chloroplast] + 4 H+, proton [thylakoidLumen] + 2 Plastoquinol-9 [chloroplast] | several | 1.10.3.9 | ATTaz_0_CG10310 and ATTaz_0_CG10360 and ATTaz_0_CG10570 and ATTaz_0_CG10700 and ATTaz_0_CG11200 and ATTaz_0_1G42060 and ATTaz_0_1G59500 and ATTaz_0_1G70150 and ATTaz_0_2G13910 and ATTaz_0_2G29660 and ATTaz_0_2G29860 and ATTaz_0_3G30370 and ATTaz_0_4G28460 and ATTaz_0_5G64940 and AtCg00070 and AtCg00080 and AtCg00220 and AtCg00300 and AtCg00550 and AtCg00560 and AtCg00570 and AtCg00580 and AtCg00690 and AtCg00700 | -
photosystem II | 2 H2O, water [chloroplast] + 4 H+, proton [chloroplast] + 4 Photon [chloroplast] + 2 Plastoquinone-9 [chloroplast] + 0.00851752 prot_G00277 [chloroplast] + 0.00847227 prot_G00279 [chloroplast] + 0.0043989 prot_G00287 [chloroplast] + 0.00585607 prot_G00307 [chloroplast] + 0.00411388 prot_G00566 [chloroplast] + 0.00354605 prot_G00567 [chloroplast] + 0.00334461 prot_G00915 [chloroplast] + 0.00721216 prot_G01119 [chloroplast] + 0.0106272 prot_G01304 [chloroplast] + 0.0170967 prot_G01604 [chloroplast] + 0.00340117 prot_G01626 [chloroplast] + 0.0118793 prot_G01643 [chloroplast] + 0.0266649 prot_G01705 [chloroplast] + 0.0114665 prot_G01724 [chloroplast] + 0.00342562 prot_P56779 [chloroplast] + 0.00150243 prot_P56781 [chloroplast] + 0.0025454 prot_P56782 [chloroplast] + 0.00239724 prot_P56790 [chloroplast] + 0.00163125 prot_P60129 [chloroplast] + 0.00139477 prot_P61839 [chloroplast] + 0.00161446 prot_P62095 [chloroplast] + 0.00152104 prot_P62100 [chloroplast] + 0.00138054 prot_P62109 [chloroplast] + 0.00172321 prot_P62113 [chloroplast] → O2, oxygen [chloroplast] + 4 H+, proton [thylakoidLumen] + 2 Plastoquinol-9 [chloroplast] | several | 1.10.3.9 | ATTaz_0_CG10310 and ATTaz_0_CG10360 and ATTaz_0_CG10710 and ATTaz_0_CG10850 and ATTaz_0_CG11200 and ATTaz_0_1G15460 and ATTaz_0_1G42060 and ATTaz_0_1G59500 and ATTaz_0_1G70150 and ATTaz_0_2G13910 and ATTaz_0_2G29660 and ATTaz_0_3G30370 and ATTaz_0_4G28460 and ATTaz_0_5G64940 and AtCg00070 and AtCg00080 and AtCg00220 and AtCg00300 and AtCg00550 and AtCg00560 and AtCg00570 and AtCg00580 and AtCg00690 and AtCg00700 | -
photosystem II | 2 H2O, water [chloroplast] + 4 H+, proton [chloroplast] + 4 Photon [chloroplast] + 2 Plastoquinone-9 [chloroplast] + 0.00851752 prot_G00277 [chloroplast] + 0.00847227 prot_G00279 [chloroplast] + 0.0043989 prot_G00287 [chloroplast] + 0.00585607 prot_G00307 [chloroplast] + 0.00411388 prot_G00566 [chloroplast] + 0.00354605 prot_G00567 [chloroplast] + 0.00334461 prot_G00915 [chloroplast] + 0.00721216 prot_G01119 [chloroplast] + 0.0106272 prot_G01304 [chloroplast] + 0.0170967 prot_G01589 [chloroplast] + 0.0118793 prot_G01643 [chloroplast] + 0.00340117 prot_G01676 [chloroplast] + 0.0266649 prot_G01705 [chloroplast] + 0.0114665 prot_G01724 [chloroplast] + 0.00342562 prot_P56779 [chloroplast] + 0.00150243 prot_P56781 [chloroplast] + 0.0025454 prot_P56782 [chloroplast] + 0.00239724 prot_P56790 [chloroplast] + 0.00163125 prot_P60129 [chloroplast] + 0.00139477 prot_P61839 [chloroplast] + 0.00161446 prot_P62095 [chloroplast] + 0.00152104 prot_P62100 [chloroplast] + 0.00138054 prot_P62109 [chloroplast] + 0.00172321 prot_P62113 [chloroplast] → O2, oxygen [chloroplast] + 4 H+, proton [thylakoidLumen] + 2 Plastoquinol-9 [chloroplast] | several | 1.10.3.9 | ATTaz_0_CG10310 and ATTaz_0_CG10360 and ATTaz_0_CG10700 and ATTaz_0_CG10860 and ATTaz_0_CG11200 and ATTaz_0_1G15460 and ATTaz_0_1G42060 and ATTaz_0_1G59500 and ATTaz_0_1G70150 and ATTaz_0_2G13910 and ATTaz_0_2G29660 and ATTaz_0_3G30370 and ATTaz_0_4G28460 and ATTaz_0_5G64940 and AtCg00070 and AtCg00080 and AtCg00220 and AtCg00300 and AtCg00550 and AtCg00560 and AtCg00570 and AtCg00580 and AtCg00690 and AtCg00700 | -
photosystem II | 2 H2O, water [chloroplast] + 4 H+, proton [chloroplast] + 4 Photon [chloroplast] + 2 Plastoquinone-9 [chloroplast] + 0.00851752 prot_G00277 [chloroplast] + 0.00847227 prot_G00279 [chloroplast] + 0.0043989 prot_G00287 [chloroplast] + 0.00585607 prot_G00307 [chloroplast] + 0.00411388 prot_G00566 [chloroplast] + 0.00354605 prot_G00567 [chloroplast] + 0.00334461 prot_G00915 [chloroplast] + 0.00721216 prot_G01119 [chloroplast] + 0.0106272 prot_G01304 [chloroplast] + 0.00340117 prot_G01624 [chloroplast] + 0.0118793 prot_G01643 [chloroplast] + 0.0266649 prot_G01705 [chloroplast] + 0.0170967 prot_G01706 [chloroplast] + 0.0114665 prot_G01724 [chloroplast] + 0.00342562 prot_P56779 [chloroplast] + 0.00150243 prot_P56781 [chloroplast] + 0.0025454 prot_P56782 [chloroplast] + 0.00239724 prot_P56790 [chloroplast] + 0.00163125 prot_P60129 [chloroplast] + 0.00139477 prot_P61839 [chloroplast] + 0.00161446 prot_P62095 [chloroplast] + 0.00152104 prot_P62100 [chloroplast] + 0.00138054 prot_P62109 [chloroplast] + 0.00172321 prot_P62113 [chloroplast] → O2, oxygen [chloroplast] + 4 H+, proton [thylakoidLumen] + 2 Plastoquinol-9 [chloroplast] | several | 1.10.3.9 | ATTaz_0_CG10310 and ATTaz_0_CG10360 and ATTaz_0_CG10570 and ATTaz_0_CG10990 and ATTaz_0_CG11200 and ATTaz_0_1G15460 and ATTaz_0_1G42060 and ATTaz_0_1G59500 and ATTaz_0_1G70150 and ATTaz_0_2G13910 and ATTaz_0_2G29660 and ATTaz_0_3G30370 and ATTaz_0_4G28460 and ATTaz_0_5G64940 and AtCg00070 and AtCg00080 and AtCg00220 and AtCg00300 and AtCg00550 and AtCg00560 and AtCg00570 and AtCg00580 and AtCg00690 and AtCg00700 | -
photosystem II | 2 H2O, water [chloroplast] + 4 H+, proton [chloroplast] + 4 Photon [chloroplast] + 2 Plastoquinone-9 [chloroplast] + 0.00851752 prot_G00277 [chloroplast] + 0.00847227 prot_G00279 [chloroplast] + 0.0043989 prot_G00287 [chloroplast] + 0.00585607 prot_G00307 [chloroplast] + 0.00411388 prot_G00566 [chloroplast] + 0.00354605 prot_G00567 [chloroplast] + 0.00334461 prot_G00915 [chloroplast] + 0.00721216 prot_G01119 [chloroplast] + 0.0106272 prot_G01304 [chloroplast] + 0.0170967 prot_G01597 [chloroplast] + 0.0118793 prot_G01643 [chloroplast] + 0.00340117 prot_G01683 [chloroplast] + 0.0266649 prot_G01705 [chloroplast] + 0.0114665 prot_G01724 [chloroplast] + 0.00342562 prot_P56779 [chloroplast] + 0.00150243 prot_P56781 [chloroplast] + 0.0025454 prot_P56782 [chloroplast] + 0.00239724 prot_P56790 [chloroplast] + 0.00163125 prot_P60129 [chloroplast] + 0.00139477 prot_P61839 [chloroplast] + 0.00161446 prot_P62095 [chloroplast] + 0.00152104 prot_P62100 [chloroplast] + 0.00138054 prot_P62109 [chloroplast] + 0.00172321 prot_P62113 [chloroplast] → O2, oxygen [chloroplast] + 4 H+, proton [thylakoidLumen] + 2 Plastoquinol-9 [chloroplast] | several | 1.10.3.9 | ATTaz_0_CG10310 and ATTaz_0_CG10360 and ATTaz_0_CG10560 and ATTaz_0_CG11000 and ATTaz_0_CG11200 and ATTaz_0_1G15460 and ATTaz_0_1G42060 and ATTaz_0_1G59500 and ATTaz_0_1G70150 and ATTaz_0_2G13910 and ATTaz_0_2G29660 and ATTaz_0_3G30370 and ATTaz_0_4G28460 and ATTaz_0_5G64940 and AtCg00070 and AtCg00080 and AtCg00220 and AtCg00300 and AtCg00550 and AtCg00560 and AtCg00570 and AtCg00580 and AtCg00690 and AtCg00700 | -
photosystem II | 2 H2O, water [chloroplast] + 4 H+, proton [chloroplast] + 4 Photon [chloroplast] + 2 Plastoquinone-9 [chloroplast] + 0.00851752 prot_G00277 [chloroplast] + 0.00847227 prot_G00279 [chloroplast] + 0.0043989 prot_G00287 [chloroplast] + 0.00585607 prot_G00307 [chloroplast] + 0.00411388 prot_G00566 [chloroplast] + 0.00354605 prot_G00567 [chloroplast] + 0.00334461 prot_G00915 [chloroplast] + 0.00721216 prot_G01119 [chloroplast] + 0.0106272 prot_G01304 [chloroplast] + 0.0170967 prot_G01604 [chloroplast] + 0.00340117 prot_G01626 [chloroplast] + 0.0118793 prot_G01643 [chloroplast] + 0.00884852 prot_G01678 [chloroplast] + 0.0266649 prot_G01705 [chloroplast] + 0.00342562 prot_P56779 [chloroplast] + 0.00150243 prot_P56781 [chloroplast] + 0.0025454 prot_P56782 [chloroplast] + 0.00239724 prot_P56790 [chloroplast] + 0.00163125 prot_P60129 [chloroplast] + 0.00139477 prot_P61839 [chloroplast] + 0.00161446 prot_P62095 [chloroplast] + 0.00152104 prot_P62100 [chloroplast] + 0.00138054 prot_P62109 [chloroplast] + 0.00172321 prot_P62113 [chloroplast] → O2, oxygen [chloroplast] + 4 H+, proton [thylakoidLumen] + 2 Plastoquinol-9 [chloroplast] | several | 1.10.3.9 | ATTaz_0_CG10250 and ATTaz_0_CG10360 and ATTaz_0_CG10710 and ATTaz_0_CG10850 and ATTaz_0_CG11200 and ATTaz_0_1G15460 and ATTaz_0_1G42060 and ATTaz_0_1G59500 and ATTaz_0_1G70150 and ATTaz_0_2G13910 and ATTaz_0_2G29660 and ATTaz_0_3G30370 and ATTaz_0_4G28460 and ATTaz_0_5G64940 and AtCg00070 and AtCg00080 and AtCg00220 and AtCg00300 and AtCg00550 and AtCg00560 and AtCg00570 and AtCg00580 and AtCg00690 and AtCg00700 | -
photosystem II | 2 H2O, water [chloroplast] + 4 H+, proton [chloroplast] + 4 Photon [chloroplast] + 2 Plastoquinone-9 [chloroplast] + 0.00851752 prot_G00277 [chloroplast] + 0.00847227 prot_G00279 [chloroplast] + 0.0043989 prot_G00287 [chloroplast] + 0.00585607 prot_G00307 [chloroplast] + 0.00411388 prot_G00566 [chloroplast] + 0.00354605 prot_G00567 [chloroplast] + 0.00334461 prot_G00915 [chloroplast] + 0.00721216 prot_G01119 [chloroplast] + 0.0106272 prot_G01304 [chloroplast] + 0.0170967 prot_G01589 [chloroplast] + 0.0118793 prot_G01643 [chloroplast] + 0.00340117 prot_G01676 [chloroplast] + 0.00884852 prot_G01678 [chloroplast] + 0.0266649 prot_G01705 [chloroplast] + 0.00342562 prot_P56779 [chloroplast] + 0.00150243 prot_P56781 [chloroplast] + 0.0025454 prot_P56782 [chloroplast] + 0.00239724 prot_P56790 [chloroplast] + 0.00163125 prot_P60129 [chloroplast] + 0.00139477 prot_P61839 [chloroplast] + 0.00161446 prot_P62095 [chloroplast] + 0.00152104 prot_P62100 [chloroplast] + 0.00138054 prot_P62109 [chloroplast] + 0.00172321 prot_P62113 [chloroplast] → O2, oxygen [chloroplast] + 4 H+, proton [thylakoidLumen] + 2 Plastoquinol-9 [chloroplast] | several | 1.10.3.9 | ATTaz_0_CG10250 and ATTaz_0_CG10360 and ATTaz_0_CG10700 and ATTaz_0_CG10860 and ATTaz_0_CG11200 and ATTaz_0_1G15460 and ATTaz_0_1G42060 and ATTaz_0_1G59500 and ATTaz_0_1G70150 and ATTaz_0_2G13910 and ATTaz_0_2G29660 and ATTaz_0_3G30370 and ATTaz_0_4G28460 and ATTaz_0_5G64940 and AtCg00070 and AtCg00080 and AtCg00220 and AtCg00300 and AtCg00550 and AtCg00560 and AtCg00570 and AtCg00580 and AtCg00690 and AtCg00700 | -
photosystem II | 2 H2O, water [chloroplast] + 4 H+, proton [chloroplast] + 4 Photon [chloroplast] + 2 Plastoquinone-9 [chloroplast] + 0.00851752 prot_G00277 [chloroplast] + 0.00847227 prot_G00279 [chloroplast] + 0.0043989 prot_G00287 [chloroplast] + 0.00585607 prot_G00307 [chloroplast] + 0.00411388 prot_G00566 [chloroplast] + 0.00354605 prot_G00567 [chloroplast] + 0.00334461 prot_G00915 [chloroplast] + 0.00721216 prot_G01119 [chloroplast] + 0.0106272 prot_G01304 [chloroplast] + 0.00340117 prot_G01624 [chloroplast] + 0.0118793 prot_G01643 [chloroplast] + 0.00884852 prot_G01678 [chloroplast] + 0.0266649 prot_G01705 [chloroplast] + 0.0170967 prot_G01706 [chloroplast] + 0.00342562 prot_P56779 [chloroplast] + 0.00150243 prot_P56781 [chloroplast] + 0.0025454 prot_P56782 [chloroplast] + 0.00239724 prot_P56790 [chloroplast] + 0.00163125 prot_P60129 [chloroplast] + 0.00139477 prot_P61839 [chloroplast] + 0.00161446 prot_P62095 [chloroplast] + 0.00152104 prot_P62100 [chloroplast] + 0.00138054 prot_P62109 [chloroplast] + 0.00172321 prot_P62113 [chloroplast] → O2, oxygen [chloroplast] + 4 H+, proton [thylakoidLumen] + 2 Plastoquinol-9 [chloroplast] | several | 1.10.3.9 | ATTaz_0_CG10250 and ATTaz_0_CG10360 and ATTaz_0_CG10570 and ATTaz_0_CG10990 and ATTaz_0_CG11200 and ATTaz_0_1G15460 and ATTaz_0_1G42060 and ATTaz_0_1G59500 and ATTaz_0_1G70150 and ATTaz_0_2G13910 and ATTaz_0_2G29660 and ATTaz_0_3G30370 and ATTaz_0_4G28460 and ATTaz_0_5G64940 and AtCg00070 and AtCg00080 and AtCg00220 and AtCg00300 and AtCg00550 and AtCg00560 and AtCg00570 and AtCg00580 and AtCg00690 and AtCg00700 | -
photosystem II | 2 H2O, water [chloroplast] + 4 H+, proton [chloroplast] + 4 Photon [chloroplast] + 2 Plastoquinone-9 [chloroplast] + 0.00851752 prot_G00277 [chloroplast] + 0.00847227 prot_G00279 [chloroplast] + 0.0043989 prot_G00287 [chloroplast] + 0.00585607 prot_G00307 [chloroplast] + 0.00411388 prot_G00566 [chloroplast] + 0.00354605 prot_G00567 [chloroplast] + 0.00334461 prot_G00915 [chloroplast] + 0.00721216 prot_G01119 [chloroplast] + 0.0106272 prot_G01304 [chloroplast] + 0.0170967 prot_G01597 [chloroplast] + 0.0118793 prot_G01643 [chloroplast] + 0.00884852 prot_G01678 [chloroplast] + 0.00340117 prot_G01683 [chloroplast] + 0.0266649 prot_G01705 [chloroplast] + 0.00342562 prot_P56779 [chloroplast] + 0.00150243 prot_P56781 [chloroplast] + 0.0025454 prot_P56782 [chloroplast] + 0.00239724 prot_P56790 [chloroplast] + 0.00163125 prot_P60129 [chloroplast] + 0.00139477 prot_P61839 [chloroplast] + 0.00161446 prot_P62095 [chloroplast] + 0.00152104 prot_P62100 [chloroplast] + 0.00138054 prot_P62109 [chloroplast] + 0.00172321 prot_P62113 [chloroplast] → O2, oxygen [chloroplast] + 4 H+, proton [thylakoidLumen] + 2 Plastoquinol-9 [chloroplast] | several | 1.10.3.9 | ATTaz_0_CG10250 and ATTaz_0_CG10360 and ATTaz_0_CG10560 and ATTaz_0_CG11000 and ATTaz_0_CG11200 and ATTaz_0_1G15460 and ATTaz_0_1G42060 and ATTaz_0_1G59500 and ATTaz_0_1G70150 and ATTaz_0_2G13910 and ATTaz_0_2G29660 and ATTaz_0_3G30370 and ATTaz_0_4G28460 and ATTaz_0_5G64940 and AtCg00070 and AtCg00080 and AtCg00220 and AtCg00300 and AtCg00550 and AtCg00560 and AtCg00570 and AtCg00580 and AtCg00690 and AtCg00700 | -
photosystem II | 2 H2O, water [chloroplast] + 4 H+, proton [chloroplast] + 4 Photon [chloroplast] + 2 Plastoquinone-9 [chloroplast] + 0.00851752 prot_G00277 [chloroplast] + 0.00847227 prot_G00279 [chloroplast] + 0.0043989 prot_G00287 [chloroplast] + 0.00585607 prot_G00307 [chloroplast] + 0.00411388 prot_G00566 [chloroplast] + 0.00354605 prot_G00567 [chloroplast] + 0.00334461 prot_G00915 [chloroplast] + 0.00721216 prot_G01119 [chloroplast] + 0.0106272 prot_G01304 [chloroplast] + 0.0170967 prot_G01604 [chloroplast] + 0.00340117 prot_G01624 [chloroplast] + 0.0118793 prot_G01643 [chloroplast] + 0.0266649 prot_G01705 [chloroplast] + 0.0114665 prot_G01724 [chloroplast] + 0.00342562 prot_P56779 [chloroplast] + 0.00150243 prot_P56781 [chloroplast] + 0.0025454 prot_P56782 [chloroplast] + 0.00239724 prot_P56790 [chloroplast] + 0.00163125 prot_P60129 [chloroplast] + 0.00139477 prot_P61839 [chloroplast] + 0.00161446 prot_P62095 [chloroplast] + 0.00152104 prot_P62100 [chloroplast] + 0.00138054 prot_P62109 [chloroplast] + 0.00172321 prot_P62113 [chloroplast] → O2, oxygen [chloroplast] + 4 H+, proton [thylakoidLumen] + 2 Plastoquinol-9 [chloroplast] | several | 1.10.3.9 | ATTaz_0_CG10310 and ATTaz_0_CG10360 and ATTaz_0_CG10570 and ATTaz_0_CG10850 and ATTaz_0_CG11200 and ATTaz_0_1G15460 and ATTaz_0_1G42060 and ATTaz_0_1G59500 and ATTaz_0_1G70150 and ATTaz_0_2G13910 and ATTaz_0_2G29660 and ATTaz_0_3G30370 and ATTaz_0_4G28460 and ATTaz_0_5G64940 and AtCg00070 and AtCg00080 and AtCg00220 and AtCg00300 and AtCg00550 and AtCg00560 and AtCg00570 and AtCg00580 and AtCg00690 and AtCg00700 | -
photosystem II | 2 H2O, water [chloroplast] + 4 H+, proton [chloroplast] + 4 Photon [chloroplast] + 2 Plastoquinone-9 [chloroplast] + 0.00851752 prot_G00277 [chloroplast] + 0.00847227 prot_G00279 [chloroplast] + 0.0043989 prot_G00287 [chloroplast] + 0.00585607 prot_G00307 [chloroplast] + 0.00411388 prot_G00566 [chloroplast] + 0.00354605 prot_G00567 [chloroplast] + 0.00334461 prot_G00915 [chloroplast] + 0.00721216 prot_G01119 [chloroplast] + 0.0106272 prot_G01304 [chloroplast] + 0.0170967 prot_G01597 [chloroplast] + 0.0118793 prot_G01643 [chloroplast] + 0.00340117 prot_G01676 [chloroplast] + 0.0266649 prot_G01705 [chloroplast] + 0.0114665 prot_G01724 [chloroplast] + 0.00342562 prot_P56779 [chloroplast] + 0.00150243 prot_P56781 [chloroplast] + 0.0025454 prot_P56782 [chloroplast] + 0.00239724 prot_P56790 [chloroplast] + 0.00163125 prot_P60129 [chloroplast] + 0.00139477 prot_P61839 [chloroplast] + 0.00161446 prot_P62095 [chloroplast] + 0.00152104 prot_P62100 [chloroplast] + 0.00138054 prot_P62109 [chloroplast] + 0.00172321 prot_P62113 [chloroplast] → O2, oxygen [chloroplast] + 4 H+, proton [thylakoidLumen] + 2 Plastoquinol-9 [chloroplast] | several | 1.10.3.9 | ATTaz_0_CG10310 and ATTaz_0_CG10360 and ATTaz_0_CG10560 and ATTaz_0_CG10860 and ATTaz_0_CG11200 and ATTaz_0_1G15460 and ATTaz_0_1G42060 and ATTaz_0_1G59500 and ATTaz_0_1G70150 and ATTaz_0_2G13910 and ATTaz_0_2G29660 and ATTaz_0_3G30370 and ATTaz_0_4G28460 and ATTaz_0_5G64940 and AtCg00070 and AtCg00080 and AtCg00220 and AtCg00300 and AtCg00550 and AtCg00560 and AtCg00570 and AtCg00580 and AtCg00690 and AtCg00700 | -